A KEGG organism pathway
Organism: Symmachiella dynata (Prokaryotes > Bacteria > Planctomycetota > Symmachiella) (part 7 of 7)
Genes are placed on KEGG's reference pathway by orthology. The organism may not use every step.

[Further reactions]
- sn-Glycerol 3-phosphate <=> Glycerol. ATP + Glycerol <=> ADP + sn-Glycerol 3-phosphate (R00847, EC 2.7.1.30). Catalysed by glycerol kinase: glpK (Mal52_36390).
- sn-Glycerol 3-phosphate <=> Glycerone phosphate. sn-Glycerol 3-phosphate + FAD <=> Glycerone phosphate + FADH2 (R00848, EC 1.1.5.3). Catalysed by glycerol-3-phosphate dehydrogenase: glpD (Mal52_18410).
- sn-Glycerol 3-phosphate <=> 1-Acyl-sn-glycerol 3-phosphate. Acyl phosphate + sn-Glycerol 3-phosphate <=> 1-Acyl-sn-glycerol 3-phosphate + Orthophosphate (R12241, EC 2.3.1.275). Catalysed by acyl phosphate:glycerol-3-phosphate acyltransferase: plsY (Mal52_56830).
- 1,2-Diacyl-sn-glycerol <=> Phosphatidate. ATP + 1,2-Diacyl-sn-glycerol <=> ADP + Phosphatidate (R02240, EC 2.7.1.107). Catalysed by diacylglycerol kinase (ATP): dagK_2 (Mal52_46770).
- N-Acetyl-D-glucosamine 6-phosphate <=> D-Glucosamine 6-phosphate. N-Acetyl-D-glucosamine 6-phosphate + H2O <=> D-Glucosamine 6-phosphate + Acetate (R02059, EC 3.5.1.25). Catalysed by N-acetylglucosamine-6-phosphate deacetylase: nagA_1 (Mal52_02840).
- N-Acetyl-D-glucosamine 6-phosphate <=> N-Acetylmuramic acid 6-phosphate. (R)-Lactate + N-Acetyl-D-glucosamine 6-phosphate <=> N-Acetylmuramic acid 6-phosphate + H2O (R08555, EC 4.2.1.126). Catalysed by N-acetylmuramic acid 6-phosphate etherase: murQ (Mal52_32670).
- Phytic acid <=> D-myo-Inositol 1,2,4,5,6-pentakisphosphate. Phytic acid + H2O <=> D-myo-Inositol 1,2,4,5,6-pentakisphosphate + Orthophosphate (R03371, EC 3.1.3.8). Catalysed by 3-phytase: phy (Mal52_31710).
- Globotriaosylceramide <=> Globoside. H2O + Globoside <=> N-Acetyl-D-galactosamine + Globotriaosylceramide (R05963, EC 3.2.1.52). Catalysed by hexosaminidase: chb, exo_I.
- GM3 <=> GM2. GM2 + H2O <=> GM3 + N-Acetyl-D-galactosamine (R06004, EC 3.2.1.52). Catalysed by hexosaminidase: chb, exo_I.
- CDP-diacylglycerol <=> Phosphatidylglycerophosphate. CDP-diacylglycerol + sn-Glycerol 3-phosphate <=> CMP + Phosphatidylglycerophosphate (R01801, EC 2.7.8.5). Catalysed by CDP-diacylglycerol---glycerol-3-phosphate 3-phosphatidyltransferase: pgsA (Mal52_24290).
- Phosphatidylglycerophosphate <=> Phosphatidylglycerol. Phosphatidylglycerophosphate + H2O <=> Phosphatidylglycerol + Orthophosphate (R02029, EC 3.1.3.27). Catalysed by phosphatidylglycerophosphatase A: pgpA (Mal52_28990).
- Cardiolipin <=> Phosphatidylglycerol. 2 Phosphatidylglycerol <=> Cardiolipin + Glycerol (R07390, EC 2.7.8.-). Catalysed by cardiolipin synthase A/B: clsA (Mal52_03310), cls (Mal52_12030), ywiE (Mal52_15060).
- D-Glucose 6-phosphate <=> D-Glucose. ATP + D-Glucose <=> ADP + D-Glucose 6-phosphate (R00299, EC 2.7.1.2). Catalysed by glucokinase: glcK_1, glcK_2, glcK_3.
- D-Glucose 6-phosphate <=> D-Fructose 6-phosphate (R00771, EC 5.3.1.9). Catalysed by glucose-6-phosphate isomerase: pgi.
- Lactosylceramide sulfate <=> Gangliotriaosylceramide-II3 sulfate. Gangliotriaosylceramide-II3 sulfate + H2O <=> Lactosylceramide sulfate + N-Acetyl-D-galactosamine (R12963, EC 3.2.1.52). Catalysed by hexosaminidase: chb, exo_I.
- Lactosylceramide <=> Lactosylceramide sulfate. Lactosylceramide sulfate + H2O <=> Lactosylceramide + Sulfate (R12961, EC 3.1.6.8). Catalysed by arylsulfatase A: Mal52_15740, atsA_15, atsA_17, atsA_22.
- Glutathione <=> Cys-Gly. Glutathione + H2O <=> Cys-Gly + L-Glutamate (R00494, EC 3.4.19.13). Catalysed by gamma-glutamyltranspeptidase / glutathione hydrolase: ggt_1 (Mal52_10810), ywrD (Mal52_46150), ggt_2 (Mal52_52690).
- Cys-Gly <=> Glycine + L-Cysteine. Cys-Gly + H2O <=> L-Cysteine + Glycine (R00899, EC 3.4.11.1, 3.4.11.2). Catalysed by leucyl aminopeptidase: pepA (Mal52_24930); aminopeptidase N: pepN (Mal52_19680).
- Glutathione <=> (5-L-Glutamyl)-L-amino acid. Glutathione + L-Amino acid <=> Cys-Gly + (5-L-Glutamyl)-L-amino acid (R01262, EC 2.3.2.2). Catalysed by gamma-glutamyltranspeptidase / glutathione hydrolase: ggt_1, ywrD, ggt_2.
- R-S-Glutathione <=> R-S-Cysteinylglycine. R-S-Glutathione + H2O <=> R-S-Cysteinylglycine + L-Glutamate (R03916, EC 2.3.2.2). Catalysed by gamma-glutamyltranspeptidase / glutathione hydrolase: ggt_1, ywrD, ggt_2.
- R-S-Cysteinylglycine <=> S-Substituted L-cysteine. R-S-Cysteinylglycine + H2O <=> S-Substituted L-cysteine + Glycine (R04951, EC 3.4.11.1, 3.4.11.2). Catalysed by leucyl aminopeptidase: pepA; aminopeptidase N: pepN.
- Glutathione disulfide <=> Glutathione. Hydrogen peroxide + 2 Glutathione <=> Glutathione disulfide + 2 H2O (R00274, EC 1.11.1.9). Catalysed by glutathione peroxidase: gpx1 (Mal52_27110).
- L-Fuculose 1-phosphate <=> Glycerone phosphate. L-Fuculose 1-phosphate <=> Glycerone phosphate + (S)-Lactaldehyde (R02262, EC 4.1.2.17). Catalysed by L-fuculose-phosphate aldolase: fucA.
- (R)-Malate <=> Pyruvate. (R)-Malate + NAD+ <=> Pyruvate + CO2 + NADH + H+ (R00215, EC 1.1.1.83). Catalysed by tartrate dehydrogenase/decarboxylase / D-malate dehydrogenase: dmlA (Mal52_10390).
- 4-Hydroxy-2-oxoglutarate <=> Glyoxylate. 4-Hydroxy-2-oxoglutarate <=> Pyruvate + Glyoxylate (R00470, EC 4.1.3.42). Catalysed by 2-dehydro-3-deoxyphosphogluconate aldolase / (4S)-4-hydroxy-2-oxoglutarate aldolase: kdgA.
- L-Asparagine <=> L-Aspartate. ATP + L-Aspartate + L-Glutamine + H2O <=> AMP + Diphosphate + L-Asparagine + L-Glutamate (R00578, EC 6.3.5.4). Catalysed by asparagine synthase (glutamine-hydrolysing): asnB_1 (Mal52_03810), asnB_2 (Mal52_20930), asnB_3 (Mal52_38680).
- ITP <=> IMP. ITP + H2O <=> IMP + Diphosphate (R00720, EC 3.6.1.66, 3.6.1.8). Catalysed by nucleoside triphosphate diphosphatase: mazG.
- ITP <=> IDP. ATP + IDP <=> ADP + ITP (R00722, EC 2.7.4.6). Catalysed by nucleoside-diphosphate kinase: ndk.
- Ethanol <=> Acetaldehyde. Ethanol + NAD+ <=> Acetaldehyde + NADH + H+ (R00754, EC 1.1.1.1). Catalysed by alcohol dehydrogenase, propanol-preferring: Mal52_04860.
- 2-(alpha-Hydroxyethyl)thiamine diphosphate <=> Acetaldehyde. Acetaldehyde + Thiamin diphosphate <=> 2-(alpha-Hydroxyethyl)thiamine diphosphate (R00755, EC 4.1.1.1). Catalysed by pyruvate decarboxylase: pdc.
- Sucrose 6'-phosphate <=> UDP-glucose. UDP-glucose + D-Fructose 6-phosphate <=> UDP + Sucrose 6'-phosphate (R00766, EC 2.4.1.14). Catalysed by sucrose-phosphate synthase: mfpsA (Mal52_36180).
- D-Ribose <=> D-Ribose 5-phosphate. ATP + D-Ribose <=> ADP + D-Ribose 5-phosphate (R01051, EC 2.7.1.15). Catalysed by ribokinase: rbsK_2 (Mal52_57430).
- ADP-ribose <=> D-Ribose 5-phosphate. ADP-ribose + H2O <=> AMP + D-Ribose 5-phosphate (R01054, EC 3.6.1.13, 3.6.1.-). Catalysed by ADP-ribose diphosphatase: nudF (Mal52_52510).
- O-Acetyl-L-homoserine <=> L-Homocysteine. O-Acetyl-L-homoserine + Hydrogen sulfide <=> L-Homocysteine + Acetate (R01287, EC 2.5.1.49). Catalysed by O-acetylhomoserine (thiol)-lyase: mdeA.
- Acyl-[acyl-carrier protein] <=> trans-2,3-Dehydroacyl-[acyl-carrier protein]. Acyl-[acyl-carrier protein] + NADP+ <=> trans-2,3-Dehydroacyl-[acyl-carrier protein] + NADPH + H+ (R01404, EC 1.3.1.10). Catalysed by enoyl-[acyl-carrier protein] reductase I: fabI_1, fabI_2.
- 5-Methylcytosine <=> Thymine. 5-Methylcytosine + H2O <=> Thymine + Ammonia (R01411, EC 3.5.4.1). Catalysed by cytosine/creatinine deaminase: tadA_2.
- D-Xylonate <=> 2-Dehydro-3-deoxy-D-xylonate. D-Xylonate <=> 2-Dehydro-3-deoxy-D-xylonate + H2O (R02429, EC 4.2.1.82). Catalysed by xylonate dehydratase: ilvD_2 (Mal52_19720).
- 2-Dehydro-3-deoxy-D-xylonate <=> Pyruvate. 2-Dehydro-3-deoxy-D-xylonate <=> Pyruvate + Glycolaldehyde (R01782, EC 4.1.2.28). Catalysed by 2-dehydro-3-deoxy-D-pentonate aldolase: yagE (Mal52_61950).
- D-Xylose <=> D-Xylulose (R01432, EC 5.3.1.5). Catalysed by xylose isomerase: xylA.
- Deoxycytidine <=> dCMP. dCMP + H2O <=> Deoxycytidine + Orthophosphate (R01664, EC 3.1.3.5). Catalysed by 5'-nucleotidase: yutF; 5'/3'-nucleotidase: surE_1, surE_2.
- O-Acetyl-L-homoserine <=> L-Homoserine. Acetyl-CoA + L-Homoserine <=> CoA + O-Acetyl-L-homoserine (R01776, EC 2.3.1.31). Catalysed by homoserine O-acetyltransferase/O-succinyltransferase: metX.
- O-Acetyl-L-homoserine <=> L-Homocysteine. O-Acetyl-L-homoserine + Thiosulfate + Thioredoxin + H+ <=> L-Homocysteine + Sulfite + Thioredoxin disulfide + Acetate (R02026). Catalysed by cystathionine gamma-synthase: metB_2; O-acetylhomoserine (thiol)-lyase: mdeA.
- Imidazole-4-acetaldehyde <=> Imidazole-4-acetate. Imidazole-4-acetaldehyde + NAD+ + H2O <=> Imidazole-4-acetate + NADH + H+ (R04065, EC 1.2.1.3). Catalysed by aldehyde dehydrogenase (NAD+): puuC.
- Nicotinamide-beta-riboside <=> Nicotinamide. Nicotinamide-beta-riboside + Orthophosphate <=> Nicotinamide + alpha-D-Ribose 1-phosphate (R02294, EC 2.4.2.1). Catalysed by purine-nucleoside phosphorylase: punA.
- Nicotinamide-beta-riboside <=> Nicotinamide D-ribonucleotide. Nicotinamide D-ribonucleotide + H2O <=> Nicotinamide-beta-riboside + Orthophosphate (R02323, EC 3.1.3.5). Catalysed by 5'-nucleotidase: yutF; 5'/3'-nucleotidase: surE_1, surE_2.
- Nicotinamide D-ribonucleotide <=> NAD+. NAD+ + H2O <=> AMP + Nicotinamide D-ribonucleotide (R00103, EC 3.6.1.9). Catalysed by nucleoside triphosphate diphosphatase: mazG.
- Nicotinamide D-ribonucleotide <=> NAD+. ATP + Nicotinamide D-ribonucleotide <=> Diphosphate + NAD+ (R00137, EC 2.7.7.18). Catalysed by nicotinate-nucleotide adenylyltransferase: nadD.
- Nicotinamide D-ribonucleotide <=> Nicotinate D-ribonucleotide. Nicotinamide D-ribonucleotide + H2O <=> Nicotinate D-ribonucleotide + Ammonia (R02322, EC 3.5.1.42). Catalysed by nicotinamide-nucleotide amidase: pncC (Mal52_41710).
- L-Rhamnulose <=> L-Rhamnulose 1-phosphate. ATP + L-Rhamnulose <=> ADP + L-Rhamnulose 1-phosphate (R03014, EC 2.7.1.5). Catalysed by rhamnulokinase: rhaB.
- L-Rhamnonate <=> 2-Dehydro-3-deoxy-L-rhamnonate. L-Rhamnonate <=> 2-Dehydro-3-deoxy-L-rhamnonate + H2O (R03774, EC 4.2.1.90). Catalysed by L-rhamnonate dehydratase: rhmD_3 (Mal52_60710).
- 2-Dehydro-3-deoxy-L-rhamnonate <=> (S)-Lactaldehyde. 2-Dehydro-3-deoxy-L-rhamnonate <=> (S)-Lactaldehyde + Pyruvate (R02261, EC 4.1.2.53). Catalysed by 2-dehydro-3-deoxy-L-rhamnonate aldolase: rhmA_1 (Mal52_00510).
- 2-Dehydro-3-deoxy-L-rhamnonate <=> 2,4-Diketo-3-deoxy-L-fuconate. 2-Dehydro-3-deoxy-L-rhamnonate + NAD+ <=> 2,4-Diketo-3-deoxy-L-fuconate + NADH + H+ (R11339, EC 1.1.1.401). Catalysed by 2-dehydro-3-deoxy-L-rhamnonate dehydrogenase (NAD+): fabG_5 (Mal52_25750).
- Deoxyuridine <=> dUMP. dUMP + H2O <=> Deoxyuridine + Orthophosphate (R02102, EC 3.1.3.5). Catalysed by 5'-nucleotidase: yutF; 5'/3'-nucleotidase: surE_1, surE_2.
- Deoxyuridine <=> Uracil. Deoxyuridine + Orthophosphate <=> Uracil + 2-Deoxy-D-ribose 1-phosphate (R02484, EC 2.4.2.1). Catalysed by purine-nucleoside phosphorylase: punA.
- beta-D-Fructose 6-phosphate <=> alpha-D-Glucose 6-phosphate. alpha-D-Glucose 6-phosphate <=> beta-D-Fructose 6-phosphate (R02740, EC 5.3.1.9). Catalysed by glucose-6-phosphate isomerase: pgi.
- 2-Deoxy-D-ribose 5-phosphate <=> Deoxyribose. 2-Deoxy-D-ribose 5-phosphate + ADP <=> Deoxyribose + ATP (R02750, EC 2.7.1.15). Catalysed by ribokinase: rbsK_2.
- 3-Oxoacyl-[acyl-carrier protein] <=> (3R)-3-Hydroxyacyl-[acyl-carrier protein]. (3R)-3-Hydroxyacyl-[acyl-carrier protein] + NADP+ <=> 3-Oxoacyl-[acyl-carrier protein] + NADPH + H+ (R02767, EC 1.1.1.100). Catalysed by 3-oxoacyl-[acyl-carrier protein] reductase: fabG_2, fabG_3, fabG_4, ycdF_3, fabG_6, fabG_11.
- (3R)-3-Hydroxyacyl-[acyl-carrier protein] <=> trans-2,3-Dehydroacyl-[acyl-carrier protein]. (3R)-3-Hydroxyacyl-[acyl-carrier protein] <=> trans-2,3-Dehydroacyl-[acyl-carrier protein] + H2O (R10208, EC 4.2.1.59). Catalysed by 3-hydroxyacyl-[acyl-carrier-protein] dehydratase: fabZ_1, fabZ_2, fabZ_3, fabZ_4.
- UDP-N-acetylmuramoyl-L-alanine <=> UDP-N-acetylmuramoyl-L-alanyl-D-glutamate. ATP + UDP-N-acetylmuramoyl-L-alanine + D-Glutamate <=> ADP + Orthophosphate + UDP-N-acetylmuramoyl-L-alanyl-D-glutamate (R02783, EC 6.3.2.9). Catalysed by UDP-N-acetylmuramoylalanine--D-glutamate ligase: murD (Mal52_07680).
- UDP-N-acetylmuramoyl-L-alanyl-gamma-D-glutamyl-L-lysine <=> UDPMurNAc(oyl-L-Ala-D-gamma-Glu-L-Lys-D-Ala-D-Ala). ATP + UDP-N-acetylmuramoyl-L-alanyl-gamma-D-glutamyl-L-lysine + D-Alanyl-D-alanine <=> ADP + Orthophosphate + UDPMurNAc(oyl-L-Ala-D-gamma-Glu-L-Lys-D-Ala-D-Ala) (R04573, EC 6.3.2.10). Catalysed by UDP-N-acetylmuramoyl-tripeptide--D-alanyl-D-alanine ligase: murF.
- UDPMurNAc(oyl-L-Ala-D-gamma-Glu-L-Lys-D-Ala-D-Ala) <=> MurAc(oyl-L-Ala-D-gamma-Glu-L-Lys-D-Ala-D-Ala)-diphospho-undecaprenol. UDPMurNAc(oyl-L-Ala-D-gamma-Glu-L-Lys-D-Ala-D-Ala) + di-trans,poly-cis-Undecaprenyl phosphate <=> UMP + MurAc(oyl-L-Ala-D-gamma-Glu-L-Lys-D-Ala-D-Ala)-diphospho-undecaprenol (R05629, EC 2.7.8.13). Catalysed by phospho-N-acetylmuramoyl-pentapeptide-transferase: mraY.
- MurAc(oyl-L-Ala-D-gamma-Glu-L-Lys-D-Ala-D-Ala)-diphospho-undecaprenol <=> Undecaprenyl-diphospho-N-acetylmuramoyl-(N-acetylglucosamine)-L-alanyl-gamma-D-glutamyl-L-lysyl-D-alanyl-D-alanine. MurAc(oyl-L-Ala-D-gamma-Glu-L-Lys-D-Ala-D-Ala)-diphospho-undecaprenol + UDP-N-acetyl-alpha-D-glucosamine <=> Undecaprenyl-diphospho-N-acetylmuramoyl-(N-acetylglucosamine)-L-alanyl-gamma-D-glutamyl-L-lysyl-D-alanyl-D-alanine + UDP (R05662, EC 2.4.1.227). Catalysed by UDP-N-acetylglucosamine--N-acetylmuramyl-(pentapeptide) pyrophosphoryl-undecaprenol N-acetylglucosamine transferase: murG.
- Pantetheine <=> Pantetheine 4'-phosphate. ATP + Pantetheine <=> ADP + Pantetheine 4'-phosphate (R02971, EC 2.7.1.33). Catalysed by type III pantothenate kinase: coaX.
- 3-Mercaptolactate <=> Mercaptopyruvate. 3-Mercaptolactate + NAD+ <=> Mercaptopyruvate + NADH + H+ (R03104, EC 1.1.1.27). Catalysed by L-lactate dehydrogenase: ldh_1, ldh_2.
- UDP-N-acetylmuramoyl-L-alanine <=> UDP-N-acetylmuramate. ATP + UDP-N-acetylmuramate + L-Alanine <=> ADP + Orthophosphate + UDP-N-acetylmuramoyl-L-alanine (R03193, EC 6.3.2.8). Catalysed by UDP-N-acetylmuramate--alanine ligase: murC (Mal52_25550).
- O-Acetyl-L-homoserine <=> L-Cystathionine. O-Acetyl-L-homoserine + L-Cysteine <=> L-Cystathionine + Acetate (R03217, EC 2.5.1.48). Catalysed by cystathionine gamma-synthase: metB_2.
- 4-Trimethylammoniobutanal <=> 4-Trimethylammoniobutanoate. 4-Trimethylammoniobutanal + NAD+ + H2O <=> 4-Trimethylammoniobutanoate + NADH + H+ (R03283, EC 1.2.1.3). Catalysed by aldehyde dehydrogenase (NAD+): puuC.
- 3-Carboxy-cis,cis-muconate <=> 3,4-Dihydroxybenzoate. 3,4-Dihydroxybenzoate + Oxygen <=> 3-Carboxy-cis,cis-muconate (R01631, EC 1.13.11.3). Catalysed by protocatechuate 3,4-dioxygenase, beta subunit: pcaH (Mal52_23830).
- 3'-AMP <=> Adenosine. 3'-AMP + H2O <=> Adenosine + Orthophosphate (R01562, EC 3.1.3.6). Catalysed by 5'/3'-nucleotidase: surE_1, surE_2.
- 3'-UMP <=> Uridine. 3'-UMP + H2O <=> Uridine + Orthophosphate (R01877, EC 3.1.3.6). Catalysed by 5'/3'-nucleotidase: surE_1, surE_2.
- Carbamate <=> Carbamoyl phosphate. ATP + Carbamate <=> ADP + Carbamoyl phosphate (R01395, EC 6.3.5.5). Catalysed by carbamoyl-phosphate synthase large subunit: carB; carbamoyl-phosphate synthase small subunit: carA.
- D-Allose 6-phosphate <=> D-Allulose 6-phosphate (R09030, EC 5.3.1.6). Catalysed by ribose 5-phosphate isomerase B: rpiB, ywlF.
- L-Selenocysteine <=> L-Alanine + Hydrogen selenide. L-Selenocysteine + Reduced acceptor <=> Hydrogen selenide + L-Alanine + Acceptor (R03599, EC 4.4.1.16). Catalysed by cysteine desulfurase / selenocysteine lyase: csd_1 (Mal52_07280), csd_2 (Mal52_08470).
- Glutaminyl-tRNA <=> L-Glutamine. ATP + L-Glutamine + tRNA(Gln) <=> AMP + Diphosphate + Glutaminyl-tRNA (R03652, EC 6.1.1.18). Catalysed by glutaminyl-tRNA synthetase: glnS (Mal52_16080).
- Phylloquinone <=> Phylloquinol. Phylloquinone + NADH + H+ <=> Phylloquinol + NAD+ (R03816, EC 1.6.5.2). Catalysed by NAD(P)H dehydrogenase (quinone): qorB.
- Glutaminyl-tRNA <=> L-Glutamyl-tRNA(Gln). Glutaminyl-tRNA + L-Glutamate + Orthophosphate + ADP <=> L-Glutamyl-tRNA(Gln) + L-Glutamine + ATP + H2O (R03905, EC 6.3.5.7). Catalysed by aspartyl-tRNA(Asn)/glutamyl-tRNA(Gln) amidotransferase subunit A: gatA_2 (Mal52_41000), gatA_4 (Mal52_48730); aspartyl-tRNA(Asn)/glutamyl-tRNA(Gln) amidotransferase subunit B: gatB (Mal52_47790); aspartyl-tRNA(Asn)/glutamyl-tRNA(Gln) amidotransferase subunit C: gatC (Mal52_41010).
- 3'-CMP <=> Cytidine. 3'-CMP + H2O <=> Cytidine + Orthophosphate (R02370, EC 3.1.3.6). Catalysed by 5'/3'-nucleotidase: surE_1, surE_2.
- 2-Hydroxyglutarate <=> 2-Hydroxyglutaryl-CoA. Acetyl-CoA + 2-Hydroxyglutarate <=> Acetate + 2-Hydroxyglutaryl-CoA (R04000, EC 2.8.3.12). Catalysed by glutaconate CoA-transferase, subunit A: gctA (Mal52_35370); glutaconate CoA-transferase, subunit B: catJ (Mal52_34180).
- 3-Hydroxyisovaleryl-CoA <=> 3-Methylcrotonyl-CoA. 3-Hydroxyisovaleryl-CoA <=> 3-Methylcrotonyl-CoA + H2O (R04137, EC 4.2.1.17). Catalysed by 3-hydroxyacyl-CoA dehydrogenase / enoyl-CoA hydratase / 3-hydroxybutyryl-CoA epimerase: fadJ; 3-hydroxyacyl-CoA dehydrogenase / enoyl-CoA hydratase / 3-hydroxybutyryl-CoA epimerase / enoyl-CoA isomerase: fadB_1, fadB_2.
- 2-Aminoethylphosphonate <=> Phosphonoacetaldehyde. 2-Aminoethylphosphonate + Pyruvate <=> Phosphonoacetaldehyde + L-Alanine (R04152, EC 2.6.1.37). Catalysed by 2-aminoethylphosphonate-pyruvate transaminase: phnW (Mal52_16160).
- Globoside <=> alpha-D-Galactosyl-(1->4)-beta-D-galactosyl-(1->4)-beta-D-glucosyl-(1<->1)-ceramide. alpha-D-Galactosyl-(1->4)-beta-D-galactosyl-(1->4)-beta-D-glucosyl-(1<->1)-ceramide + N-Acetyl-D-galactosamine <=> Globoside + H2O (R04184, EC 3.2.1.52). Catalysed by hexosaminidase: chb, exo_I.
- (2S,3S)-3-Hydroxy-2-methylbutanoyl-CoA <=> 2-Methylacetoacetyl-CoA. (2S,3S)-3-Hydroxy-2-methylbutanoyl-CoA + NAD+ <=> 2-Methylacetoacetyl-CoA + NADH + H+ (R04203, EC 1.1.1.35). Catalysed by 3-hydroxyacyl-CoA dehydrogenase / enoyl-CoA hydratase / 3-hydroxybutyryl-CoA epimerase: fadJ; 3-hydroxyacyl-CoA dehydrogenase / enoyl-CoA hydratase / 3-hydroxybutyryl-CoA epimerase / enoyl-CoA isomerase: fadB_1, fadB_2.
- (2S,3S)-3-Hydroxy-2-methylbutanoyl-CoA <=> 2-Methylbut-2-enoyl-CoA. (2S,3S)-3-Hydroxy-2-methylbutanoyl-CoA <=> 2-Methylbut-2-enoyl-CoA + H2O (R04204, EC 4.2.1.17). Catalysed by 3-hydroxyacyl-CoA dehydrogenase / enoyl-CoA hydratase / 3-hydroxybutyryl-CoA epimerase: fadJ; 3-hydroxyacyl-CoA dehydrogenase / enoyl-CoA hydratase / 3-hydroxybutyryl-CoA epimerase / enoyl-CoA isomerase: fadB_1, fadB_2.
- 2-Methylbut-2-enoyl-CoA <=> (S)-2-Methylbutanoyl-CoA. (S)-2-Methylbutanoyl-CoA + Acceptor <=> 2-Methylbut-2-enoyl-CoA + Reduced acceptor (R03172, EC 1.3.8.1, 1.3.8.7). Catalysed by butyryl-CoA dehydrogenase: mmgC_2; acyl-CoA dehydrogenase: bbsG.
- N-Acetyl-D-galactosaminyl-(N-acetylneuraminyl)-D-galactosyl-D-glucosylceramide <=> GM3. N-Acetyl-D-galactosaminyl-(N-acetylneuraminyl)-D-galactosyl-D-glucosylceramide + H2O <=> GM3 + N-Acetyl-D-galactosamine (R04586, EC 3.2.1.52). Catalysed by hexosaminidase: chb, exo_I.
- GM3 <=> Lactosylceramide. Lactosylceramide + N-Acetylneuraminate <=> GM3 + H2O (R03491, EC 3.2.1.18). Catalysed by sialidase-1: nedA_2, nedA_4.
- 5-Hydroxyindoleacetaldehyde <=> 5-Hydroxyindoleacetate. 5-Hydroxyindoleacetaldehyde + NAD+ + H2O <=> 5-Hydroxyindoleacetate + H+ + NADH (R04903, EC 1.2.1.3). Catalysed by aldehyde dehydrogenase (NAD+): puuC.
- L-Selenocysteine <=> L-Selenocystathionine. O-Phosphorylhomoserine + L-Selenocysteine <=> L-Selenocystathionine + Orthophosphate (R04944, EC 2.5.1.48). Catalysed by cystathionine gamma-synthase: metB_2.
- Selenohomocysteine <=> L-Selenomethionine. Selenohomocysteine + 5-Methyltetrahydropteroyltri-L-glutamate <=> L-Selenomethionine + Tetrahydropteroyltri-L-glutamate (R09365, EC 2.1.1.13). Catalysed by 5-methyltetrahydrofolate--homocysteine methyltransferase: metH.
- L-Selenomethionine <=> Selenomethionyl-tRNA(Met). ATP + L-Selenomethionine + tRNA(Met) <=> AMP + Diphosphate + Selenomethionyl-tRNA(Met) (R04773, EC 6.1.1.10). Catalysed by methionyl-tRNA synthetase: metG_1 (Mal52_06460), metG_2 (Mal52_34280).
- L-Selenocysteine <=> L-Selenocystathionine. O-Succinyl-L-homoserine + L-Selenocysteine <=> L-Selenocystathionine + Succinate (R04946, EC 2.5.1.48). Catalysed by cystathionine gamma-synthase: metB_2.
- GA2 <=> Lactosylceramide. GA2 + H2O <=> Lactosylceramide + N-Acetyl-D-galactosamine (R03492, EC 3.2.1.52). Catalysed by hexosaminidase: chb, exo_I.
- Guanosine 3'-phosphate <=> Guanosine. Guanosine 3'-phosphate + H2O <=> Guanosine + Orthophosphate (R02148, EC 3.1.3.6). Catalysed by 5'/3'-nucleotidase: surE_1, surE_2.
- Ethanol <=> Acetaldehyde. Ethanol + 2 Ferricytochrome c <=> 2 Ferrocytochrome c + Acetaldehyde + 2 H+ (R05198, EC 1.1.2.8). Catalysed by alcohol dehydrogenase (cytochrome c): bamB_1 (Mal52_04780).
- trans-3-Chloroacrylic acid <=> trans-3-Chloroallyl aldehyde. trans-3-Chloroallyl aldehyde + H2O <=> trans-3-Chloroacrylic acid + 2 H+ (R05237, EC 1.2.1.3). Catalysed by aldehyde dehydrogenase (NAD+): puuC.
- trans-3-Chloroallyl aldehyde <=> trans-3-Chloro-2-propene-1-ol. trans-3-Chloro-2-propene-1-ol + NAD+ <=> trans-3-Chloroallyl aldehyde + NADH + H+ (R05233, EC 1.1.1.1). Catalysed by alcohol dehydrogenase, propanol-preferring: Mal52_04860.
- cis-3-Chloroacrylic acid <=> cis-3-Chloroallyl aldehyde. cis-3-Chloroallyl aldehyde + H2O <=> cis-3-Chloroacrylic acid + 2 H+ (R05238, EC 1.2.1.3). Catalysed by aldehyde dehydrogenase (NAD+): puuC.
- cis-3-Chloroallyl aldehyde <=> cis-3-Chloro-2-propene-1-ol. cis-3-Chloro-2-propene-1-ol + NAD+ <=> cis-3-Chloroallyl aldehyde + NADH + H+ (R05234, EC 1.1.1.1). Catalysed by alcohol dehydrogenase, propanol-preferring: Mal52_04860.
- Chloroacetic acid <=> Chloroacetaldehyde. Chloroacetaldehyde + NAD+ + H2O <=> Chloroacetic acid + NADH + H+ (R05286, EC 1.2.1.3). Catalysed by aldehyde dehydrogenase (NAD+): puuC.
- Chloroacetaldehyde <=> 2-Chloroethanol. 2-Chloroethanol + 2 Ferricytochrome c <=> Chloroacetaldehyde + 2 Ferrocytochrome c + 2 H+ (R05285, EC 1.1.2.8). Catalysed by alcohol dehydrogenase (cytochrome c): bamB_1.
- Chloroacetic acid <=> Glycolate. Chloroacetic acid + H2O <=> Glycolate + Hydrochloric acid (R05287, EC 3.8.1.2). Catalysed by 2-haloacid dehalogenase: Mal52_27550.
- cis-2-Chloro-4-carboxymethylenebut-2-en-1,4-olide <=> 2-Chloromaleylacetate. cis-2-Chloro-4-carboxymethylenebut-2-en-1,4-olide + H2O <=> 2-Chloromaleylacetate (R05511, EC 3.1.1.45). Catalysed by carboxymethylenebutenolidase: Mal52_58370.
- L-Allothreonine <=> Glycine. L-Allothreonine <=> Glycine + Acetaldehyde (R06171, EC 4.1.2.48). Catalysed by threonine aldolase: ltaA.
- (R,R)-Tartaric acid <=> 2-Hydroxy-3-oxosuccinate. (R,R)-Tartaric acid + NAD+ <=> 2-Hydroxy-3-oxosuccinate + NADH + H+ (R06180, EC 1.1.1.93). Catalysed by tartrate dehydrogenase/decarboxylase / D-malate dehydrogenase: dmlA.
- 4-Fluoromuconolactone <=> 2-Maleylacetate. 4-Fluoromuconolactone + H2O <=> 2-Maleylacetate + Hydrofluoric acid (R08121, EC 3.1.1.45). Catalysed by carboxymethylenebutenolidase: Mal52_58370.
- 1D-chiro-Inositol <=> 1-Keto-D-chiro-inositol. 1D-chiro-Inositol + NAD+ <=> 1-Keto-D-chiro-inositol + NADH + H+ (R09951, EC 1.1.1.369). Catalysed by myo-inositol 2-dehydrogenase / D-chiro-inositol 1-dehydrogenase: iolG_11.
- 1-Keto-D-chiro-inositol <=> 2,4,6/3,5-Pentahydroxycyclohexanone (R09952, EC 5.3.99.11). Catalysed by 2-keto-myo-inositol isomerase: iolI_1 (Mal52_13050), iolI_3 (Mal52_43710).
- Propan-2-ol <=> Acetone. Propan-2-ol + NAD+ <=> Acetone + NADH + H+ (R10703, EC 1.1.1.-). Catalysed by alcohol dehydrogenase: Mal52_40910.
- (S)-2-Aminobutanoate <=> 2-Oxobutanoate. (S)-2-Aminobutanoate + 2-Oxoglutarate <=> 2-Oxobutanoate + L-Glutamate (R10991, EC 2.6.1.42). Catalysed by branched-chain amino acid aminotransferase: ilvE_1, ilvE_2, ilvE_3, dat.
- H. pylori KDO2-lipid IVA <=> Stearoyl-KDO2-lipid IVA. Octadecanoyl-[acyl-carrier protein] + H. pylori KDO2-lipid IVA <=> Stearoyl-KDO2-lipid IVA + Acyl-carrier protein (R12193, EC 2.3.1.-). Catalysed by Kdo2-lipid IVA lauroyltransferase/acyltransferase: htrB.
- Acyl-[acyl-carrier protein] <=> Acyl phosphate. Acyl-[acyl-carrier protein] + Orthophosphate <=> Acyl phosphate + Acyl-carrier protein (R12240, EC 2.3.1.274). Catalysed by phosphate acyltransferase: plsX (Mal52_26560).
- D-Cysteate <=> Pyruvate. D-Cysteate + H2O <=> Pyruvate + HSO3- + Ammonia (R13759). Catalysed by L-cysteate sulfo-lyase: cuyA.
- Acyl-[acyl-carrier protein] + Malonyl-[acyl-carrier protein] <=> 3-Oxoacyl-[acyl-carrier protein] + CO2 + Acyl-carrier protein (R02768, EC 2.3.1.179). Catalysed by 3-oxoacyl-[acyl-carrier-protein] synthase II: fabF_1, fabF_2, fabF_3, fabF_4, fabF_5, fabF_6, fabF_7.

[Other genes on the map]
- petB (Mal52_57980): ubiquinol-cytochrome c reductase cytochrome b subunit [K00412]
- atpB (Mal52_38170): F-type H+-transporting ATPase subunit a [K02108]
- atpF (Mal52_38190): F-type H+-transporting ATPase subunit b [K02109]
- atpE (Mal52_38180): F-type H+-transporting ATPase subunit c [K02110]
- atpA (Mal52_38210): F-type H+/Na+-transporting ATPase subunit alpha [K02111; EC 7.1.2.2, 7.2.2.1]
- atpD (Mal52_38230): F-type H+/Na+-transporting ATPase subunit beta [K02112; EC 7.1.2.2, 7.2.2.1]
- atpH (Mal52_38200): F-type H+-transporting ATPase subunit delta [K02113]
- atpC (Mal52_38240): F-type H+-transporting ATPase subunit epsilon [K02114]
- atpG (Mal52_38220): F-type H+-transporting ATPase subunit gamma [K02115]
- ntpA (Mal52_58820): V/A-type H+/Na+-transporting ATPase subunit A [K02117; EC 7.1.2.2, 7.2.2.1]
- ntpB (Mal52_58880): V/A-type H+/Na+-transporting ATPase subunit B [K02118]
- Mal52_58840: V-type ATP synthase subunit E [K02121]
- Mal52_58860: V-type ATP synthase subunit I [K02123]
- Mal52_58850: V-type ATP synthase subunit K [K02124]
- coxN (Mal52_21670): cytochrome c oxidase subunit I [K02274; EC 7.1.1.9]
- ctaD (Mal52_57930): cytochrome c oxidase subunit I [K02274; EC 7.1.1.9]
- coxM_1 (Mal52_21680): cytochrome c oxidase subunit II [K02275; EC 7.1.1.9]
- ctaC (Mal52_57920): cytochrome c oxidase subunit II [K02275; EC 7.1.1.9]
- Mal52_14150: cytochrome c oxidase subunit III [K02276; EC 7.1.1.9]
- ctaE_1 (Mal52_21640): cytochrome c oxidase subunit III [K02276; EC 7.1.1.9]
- ctaE_2 (Mal52_57940): cytochrome c oxidase subunit III [K02276; EC 7.1.1.9]
- fucU (Mal52_36690): L-fucose mutarotase [K02431; EC 5.1.3.29]
- rfaF_1 (Mal52_39240): lipopolysaccharide heptosyltransferase I [K02841; EC 2.4.99.23]
- rfaF_2 (Mal52_56800): lipopolysaccharide heptosyltransferase II [K02843; EC 2.4.99.24]
- rfaG (Mal52_56810): UDP-glucose:(heptosyl)LPS alpha-1,3-glucosyltransferase [K02844; EC 2.4.1.-]
- ftsI (Mal52_22230): cell division protein FtsI (penicillin-binding protein 3) [K03587; EC 3.4.16.4]
- petC_2 (Mal52_57970): quinol---cytochrome c reductase iron-sulfur subunit, bacillus type [K03886; EC 7.1.1.8]
- spoVD_1 (Mal52_16410): penicillin-binding protein 2 [K05515; EC 3.4.16.4]
- xlnD (Mal52_53550): 2-heptyl-3-hydroxy-4(1H)-quinolone synthase [K17940; EC 1.14.13.182]
- adhT (Mal52_48560): Alcohol dehydrogenase [K22969; EC 1.1.1.47]

This pathway is Metabolic pathways - Symmachiella dynata.
KEGG pathway sdyn01100

[Modules complete in this genome]
- Lysine biosynthesis, DAP aminotransferase pathway, aspartate => lysine (M00527)
- Valine/isoleucine biosynthesis, pyruvate => valine / 2-oxobutanoate => isoleucine (M00019)
- Serine biosynthesis, glycerate-3P => serine (M00020)
- Cysteine biosynthesis, serine => cysteine (M00021)
- Shikimate pathway, phosphoenolpyruvate + erythrose-4P => chorismate (M00022)
- Tryptophan biosynthesis, chorismate => tryptophan (M00023)
- C10-C20 isoprenoid biosynthesis, bacteria (M00364)
- Ornithine biosynthesis, glutamate => ornithine (M00028)
- Adenine ribonucleotide biosynthesis, IMP => ADP,ATP (M00049)
- Guanine ribonucleotide biosynthesis, IMP => GDP,GTP (M00050)
- Pyrimidine ribonucleotide biosynthesis, UMP => UDP/UTP,CDP/CTP (M00052)
- Ectoine biosynthesis, aspartate => ectoine (M00033)
- beta-Oxidation, acyl-CoA synthesis (M00086)
- Citrate cycle, first carbon oxidation, oxaloacetate => 2-oxoglutarate (M00010)
- Citrate cycle, second carbon oxidation, 2-oxoglutarate => oxaloacetate (M00011)
- Glycolysis, core module involving three-carbon compounds (M00002)
- Gluconeogenesis, oxaloacetate => fructose-6P (M00003)
- PRPP biosynthesis, ribose-5P => PRPP (M00005)
- Glycolysis (Embden-Meyerhof pathway), glucose => pyruvate (M00001)
- NAD biosynthesis, aspartate => quinolinate => NAD (M00115)
- Pentose phosphate pathway, non-oxidative phase, fructose-6P => ribose-5P (M00007)
- Citrate cycle (TCA cycle, Krebs cycle) (M00009)
- Proline biosynthesis, glutamate => proline (M00015)
- Coenzyme A biosynthesis, pantothenate => CoA (M00120)
- Biotin biosynthesis, pimeloyl-ACP/CoA => biotin (M00123)
- C5 isoprenoid biosynthesis, non-mevalonate pathway (M00096)
- Assimilatory sulfate reduction, sulfate => H2S (M00176)
- Cytochrome c oxidase, prokaryotes (M00155)
- Glycine cleavage system (M00621)
- Isoleucine biosynthesis, threonine => 2-oxobutanoate => isoleucine (M00570)
- F-type ATPase, prokaryotes and chloroplasts (M00157)
- Phosphate acetyltransferase-acetate kinase pathway, acetyl-CoA => acetate (M00579)
- Leucine biosynthesis, 2-oxoisovalerate => 2-oxoisocaproate (M00432)
- Fatty acid biosynthesis, initiation (M00082)
- Fatty acid biosynthesis, elongation (M00083)
- CAM (Crassulacean acid metabolism), dark (M00168)
- Pyruvate oxidation, pyruvate => acetyl-CoA (M00307)
- beta-Oxidation (M00087)
- Phosphatidylcholine (PC) biosynthesis, PE => PC (M00091)
- Phosphatidylethanolamine (PE) biosynthesis, PA => PS => PE (M00093)
- Arginine biosynthesis, ornithine => arginine (M00844)
- dTDP-L-Rha biosynthesis, Glc-1P => dTDP-L-Rha (M00793)
- Glycogen biosynthesis, glucose-1P => glycogen/starch (M00854)
- Lipoic acid biosynthesis, plants and bacteria, octanoyl-ACP => dihydrolipoyl-E2/H (M00881)
- Molybdenum cofactor biosynthesis, GTP => molybdenum cofactor (M00880)
- Proline degradation, proline => glutamate (M00970)
- Guanine ribonucleotide degradation, GMP => Urate (M00959)
- GDP-L-Fuc biosynthesis, GDP-Man => GDP-L-Fuc (M01016)
- PreQ1 biosynthesis, GTP => 7-Aminomethyl-7-deazaguanine (M00988)
- UDP-GlcA/GalA biosynthesis, UDP-Glc => UDP-GlcA => UDP-GalA (M00999)
- Ornithine-ammonia cycle (M00978)
- GDP-D-Rha4N biosynthesis, Fru-6P => GDP-D-Rha4N (M01006)
- UDP-ManNAcA biosynthesis, UDP-GlcNAc => UDP-ManNAcA (M01014)
- Methylcitrate cycle (M00982)
- GDP-Man biosynthesis, Fru-6P => GDP-Man (M01000)

[Related pathways]
- Glycolysis / Gluconeogenesis; Citrate cycle (TCA cycle); Pentose phosphate pathway; Pentose and glucuronate interconversions; Fructose and mannose metabolism; Galactose metabolism; Ascorbate and aldarate metabolism; Fatty acid biosynthesis; Fatty acid degradation; Mycolic acid biosynthesis; Ubiquinone and other terpenoid-quinone biosynthesis; Oxidative phosphorylation; Arginine biosynthesis; Purine metabolism; Pyrimidine metabolism; Alanine, aspartate and glutamate metabolism; Glycine, serine and threonine metabolism; Monobactam biosynthesis; Cysteine and methionine metabolism; Valine, leucine and isoleucine degradation; Valine, leucine and isoleucine biosynthesis; Lysine biosynthesis; Lysine degradation; Penicillin and cephalosporin biosynthesis; Arginine and proline metabolism; Carbapenem biosynthesis; Histidine metabolism; Tyrosine metabolism; Phenylalanine metabolism; Chlorocyclohexane and chlorobenzene degradation; Benzoate degradation; Fluorobenzoate degradation; Tryptophan metabolism; Phenylalanine, tyrosine and tryptophan biosynthesis; Novobiocin biosynthesis; beta-Alanine metabolism; Taurine and hypotaurine metabolism; Phosphonate and phosphinate metabolism; Selenocompound metabolism; Cyanoamino acid metabolism; D-Amino acid metabolism; Glutathione metabolism; Starch and sucrose metabolism; Other glycan degradation; Other types of O-glycan biosynthesis; Mannose type O-glycan biosynthesis; Amino sugar and nucleotide sugar metabolism; Streptomycin biosynthesis; Polyketide sugar unit biosynthesis; Acarbose and validamycin biosynthesis; Lipopolysaccharide biosynthesis; O-Antigen nucleotide sugar biosynthesis; O-Antigen repeat unit biosynthesis; Exopolysaccharide biosynthesis; Peptidoglycan biosynthesis; Teichoic acid biosynthesis; Glycerolipid metabolism; Inositol phosphate metabolism; Glycerophospholipid metabolism; alpha-Linolenic acid metabolism; Sphingolipid metabolism; Pyruvate metabolism; Toluene degradation; Polycyclic aromatic hydrocarbon degradation; Chloroalkane and chloroalkene degradation; Naphthalene degradation; Aminobenzoate degradation; Glyoxylate and dicarboxylate metabolism; Propanoate metabolism; Styrene degradation; Butanoate metabolism; C5-Branched dibasic acid metabolism; One carbon pool by folate; Methane metabolism; Carbon fixation by Calvin cycle; Other carbon fixation pathways; Thiamine metabolism; Riboflavin metabolism; Vitamin B6 metabolism; Nicotinate and nicotinamide metabolism; Pantothenate and CoA biosynthesis; Biotin metabolism; Lipoic acid metabolism; Folate biosynthesis; Porphyrin metabolism; Terpenoid backbone biosynthesis; Carotenoid biosynthesis; Pinene, camphor and geraniol degradation; Sesquiterpenoid and triterpenoid biosynthesis; Nitrogen metabolism; Sulfur metabolism; Caprolactam degradation; Biosynthesis of various antibiotics; Biosynthesis of various plant secondary metabolites; Biosynthesis of unsaturated fatty acids
